Andres (Talon-Jost/SynCom): L-histidine degradation II
Organism: an organism or community that the file does not name
5 reactions and 7 genes.

1. L-histidine ammonia-lyase (urocanate-forming) (rxn00867_c0), EC 4.3.1.3
   L-Histidine => NH3 + Urocanate  (cytosol)
   Genes: gnl_DSMZ_unitig_0_quiver_consensus_2948274_2949698 or gnl_DSMZ_unitig_0_quiver_consensus_482733_484262 or gnl_DSMZ_unitig_0_quiver_consensus_556749_555352

2. 4,5-Dihydro-4-oxo-5-imidazolepropanoate hydro-lyase (rxn02085_c0), EC 4.2.1.49
   H2O + Urocanate => H+ + 4-Imidazolone-5-propanoate  (cytosol)
   Genes: gnl_DSMZ_unitig_0_quiver_consensus_479235_480890

3. 4-imidazolone-5-propanoate amidohydrolase (rxn01642_c0), EC 3.5.2.7
   H2O + H+ + 4-Imidazolone-5-propanoate => N-Formimino-L-glutamate  (cytosol)
   Genes: gnl_DSMZ_unitig_0_quiver_consensus_485781_486977

4. N-Formimino-L-glutamate iminohydrolase (rxn01640_c0), EC 3.5.3.13
   H2O + N-Formimino-L-glutamate <=> NH3 + N-Formyl-L-glutamate  (cytosol)
   Genes: gnl_DSMZ_unitig_0_quiver_consensus_477329_475971

5. N-Formyl-L-glutamate amidohydrolase (rxn00375_c0), EC 3.5.1.68
   H2O + N-Formyl-L-glutamate => L-Glutamate + Formate  (cytosol)
   Genes: gnl_DSMZ_unitig_0_quiver_consensus_487006_487806